Cardiolipin Biosynthesis CL(a-13:0/15:0/18:2(9Z,11Z)/18:2(9Z,11Z)) (SMP0311193)

Organism: Mus musculus
Category: Metabolite Pathway / Metabolic

Description:
Cardiolipin (CL) is an important component of the inner mitochondrial membrane where it constitutes about 20% of the total lipid composition. It is essential for the optimal function of numerous enzymes that are involved in mitochondrial energy metabolism (Wikipedia). Cardiolipin biosynthesis occurs mainly in the mitochondria, but there also exists an alternative synthesis route for CDP-diacylglycerol that takes place in the endoplasmic reticulum. This second route may supplement this pathway. All membrane-localized enzymes are coloured dark green in the image. First, dihydroxyacetone phosphate (or glycerone phosphate) from glycolysis is used by the cytosolic enzyme glycerol-3-phosphate dehydrogenase [NAD(+)] to synthesize sn-glycerol 3-phosphate. Second, the mitochondrial outer membrane enzyme glycerol-3-phosphate acyltransferase esterifies an acyl-group to the sn-1 position of sn-glycerol 3-phosphate to form 1-acyl-sn-glycerol 3-phosphate (lysophosphatidic acid or LPA). Third, the enzyme 1-acyl-sn-glycerol-3-phosphate acyltransferase converts LPA into phosphatidic acid (PA or 1,2-diacyl-sn-glycerol 3-phosphate) by esterifying an acyl-group to the sn-2 position of the glycerol backbone. PA is then transferred to the inner mitochondrial membrane to continue cardiolipin synthesis. Fourth, magnesium-dependent phosphatidate cytidylyltransferase catalyzes the conversion of PA into CDP-diacylglycerol. Fifth, CDP-diacylglycerol--glycerol-3-phosphate 3-phosphatidyltransferase synthesizes phosphatidylglycerophosphate (PGP). Sixth, phosphatidylglycerophosphatase and protein-tyrosine phosphatase dephosphorylates PGP to form phosphatidylglycerol (PG). Last, cardiolipin synthase catalyzes the synthesis of cardiolipin by transferring a phosphatidyl group from a second CDP-diacylglycerol to PG. It requires a divalent metal cation cofactor.

Reactions among these elements:
1. Dihydroxyacetone phosphate + NADH => Glycerol 3-phosphate + NAD; catalysed by Glycerol-3-phosphate dehydrogenase [NAD(+)], cytoplasmic (Gpd1)
2. Anteisotridecanoyl-CoA + Glycerol 3-phosphate => Coenzyme A + LysoPA(a-13:0/0:0); catalysed by Glycerol-3-phosphate acyltransferase

Proteins:
Glycerol-3-phosphate dehydrogenase [NAD(+)], cytoplasmic (Gpd1, P13707); Glycerol-3-phosphate dehydrogenase [NAD(+)], cytoplasmic (Gpd1, Q5DTS5); 1-Acyl-sn-glycerol-3-phosphate acyltransferase epsilon (Agpat5, Q9D1E8); 1-acyl-sn-glycerol-3-phosphate acyltransferase epsilon (Agpat5, Q8CGN6); Phosphatidate cytidylyltransferase 2 (Cds2, Q99L43); Phosphatidate cytidylyltransferase 2 (Cds2, Q6NSU1); CDP-diacylglycerol--glycerol-3-phosphate 3-phosphatidyltransferase, mitochondrial (Pgs1, Q8BHF7); CDP-diacylglycerol--glycerol-3-phosphate 3-phosphatidyltransferase, mitochondrial (Pgs1, Q8R4R7); Phosphatidylglycerophosphatase and protein-tyrosine phosphatase 1 (Ptpmt1, Q66GT5); Phosphatidylglycerophosphatase and protein-tyrosine phosphatase 1 (Ptpmt1, Q9D622); Glycerol-3-phosphate acyltransferase; Cardiolipin synthase

Genes in the diagram:
Gpam, Crls1

Metabolites:
Anteisotridecanoyl-CoA; CDP-DG(18:2(9Z,11Z)/18:2(9Z,11Z)); Coenzyme A; Cytidine monophosphate; Cytidine triphosphate; Dihydroxyacetone phosphate; Glycerol 3-phosphate; Hydrogen Ion; LysoPA(a-13:0/0:0); NAD; NADH; Pentadecanoyl-CoA; PG(16:0/16:0); Phosphate; Pyrophosphate; Water

References:
PMID 3027100, PMID 3755721, PMID 3015943, PMID 1721057, PMID 16682971, PMID 16141072